One subsystem of 1316409.3 (emmamglass/PATHGENN), a genome-scale metabolic model of Streptococcus sp. HSISB1: 6 reactions and 6 genes.
The model file names no subsystems; reactions are grouped by the subsystem or pathway that their identifiers have in BiGG, VMH, KEGG or MetaCyc, so a group may be only a fragment of its pathway.
Identifiers like slu:KE3_1063 are KEGG genes, often of other species, which seem to stand in for this genome's matching genes.

- R-S-Cysteinylglycine + H2O ⇌ R-S-Alanine + Glycine in the cytosol. Cytosol Aminopeptidase (EC 3.4.11.1, 3.4.11.2, 3.4.11.23), encoded by slu:KE3_1063.
- Cys-Gly + H2O ⇌ Glycine + L-Cysteine in the cytosol. L-cysteinylglycine dipeptidase (EC 3.4.11.1, 3.4.11.2, 3.4.11.23), encoded by slu:KE3_1063.
- ATP + L-Glutamate + L-Cysteine → gamma-Glutamylcysteine + ADP + Phosphate + H+ in the cytosol. Gamma-Glutamylcysteine Synthetase (EC 6.3.2.2), encoded by slu:KE3_1920.
- NADP + Isocitrate → NADPH + CO2 + 2-Oxoglutarate in the cytosol. Isocitrate Dehydrogenase (Nadp+) (EC 1.1.1.42), encoded by sif:Sinf_0582.
- Oxidized glutathione + NADPH + H+ ⇌ NADP + 2 GSH in the cytosol. Glutathione Reductase (Nadph) (EC 1.6.4.2, 1.8.1.7), encoded by sif:Sinf_1431 or sga:GALLO_1152.
- H2O2 + 2 GSH → 2 H2O + Oxidized glutathione in the cytosol. GLUTATHIONE PEROXIDASE 6 (EC 1.11.1.9), encoded by sif:Sinf_1336.

Genes: sif:Sinf_1431, sga:GALLO_1152, slu:KE3_1063, sif:Sinf_0582, sif:Sinf_1336, slu:KE3_1920

Subsystem: Glutathione metabolism